ROS detoxification in Pseudomonas stutzeri DSM 4166
Subsystem of AGORA 1.03 Pseudomonas stutzeri DSM 4166, a genome-scale metabolic model of Pseudomonas stutzeri DSM 4166. It holds 3 reactions and 12 genes.

1. Superoxide Dismutase (SPODM), EC 1.15.1.1
   2 H+ + 2 superoxide => Hydrogen peroxide + O2  (cytosol)
   Genes: g.3863.peg.2763 or g.3863.peg.1683

2. hydrogen peroxide reductase (thioredoxin) (THIORDXi), EC 1.11.1.15, 1.11.1.16
   Hydrogen peroxide + Reduced thioredoxin => 2 H2O + Oxidized thioredoxin  (cytosol)
   Genes: g.3863.peg.3009 or g.3863.peg.1657 or g.3863.peg.4231 or g.3863.peg.3807 or g.3863.peg.794

3. Hydrogen-Peroxide:Hydrogen-Peroxide Oxidoreductase Ec:1.11.1.6 (r0010)
   2 Hydrogen peroxide => 2 H2O + O2  (cytosol)
   Genes: (g.3863.peg.180 or g.3863.peg.400 or g.3863.peg.2368 or g.3863.peg.4060 or g.3863.peg.3345) or (g.3863.peg.180 or g.3863.peg.3345 or g.3863.peg.4060 or g.3863.peg.2368 or g.3863.peg.400)

Genes: g.3863.peg.2763, g.3863.peg.1683, g.3863.peg.3009, g.3863.peg.1657, g.3863.peg.4231, g.3863.peg.3807, g.3863.peg.794, g.3863.peg.180, g.3863.peg.400, g.3863.peg.2368, g.3863.peg.4060, g.3863.peg.3345